One subsystem of Sco4_ver4 (Streptomyces_coelicolor-GEM), a genome-scale metabolic model of Streptomyces coelicolor A3(2): 218 reactions and 22 genes (part 2 of 2).

reaction | equation | compartment | EC | gene rule | PMID
CDP-diacylglycerol synthetase (n-C18:1) | H+ + CTP + 1,2-dioctadec-11-enoyl-sn-glycerol 3-phosphate => Diphosphate + CDP-1,2-dioctadec-11-enoylglycerol | cytoplasm | 2.7.7.41 | x(898) | -
cardiolipin synthase II (n-C18:1) | Phosphatidylglycerol (dioctadec-11-enoyl, n-C18:1) + CDP-1,2-dioctadec-11-enoylglycerol => H+ + CMP + cardiolipin (tetraoctadec-11-enoyl, n-C18:1) | cytoplasm | 2.7.8.5 | x(147) | -
Phosphatidylglycerol synthase (n-C18:1) | Glycerol 3-phosphate + CDP-1,2-dioctadec-11-enoylglycerol => H+ + CMP + Phosphatidylglycerophosphate (dioctadec-11-enoyl, n-C18:1) | cytoplasm | 2.7.8.5 | x(927) | -
Phosphatidylinositol synthase (n-C18:1) | myo-Inositol + CDP-1,2-dioctadec-11-enoylglycerol => H+ + CMP + phosphatidylinositol (dioctadec-11-enoyl, n-C18:1) | cytoplasm | - | x(182) | -
Phosphatidylserine syntase (n-C18:1) | L-Serine + CDP-1,2-dioctadec-11-enoylglycerol => H+ + CMP + phosphatidylserine (dioctadec-11-enoyl, n-C18:1) | cytoplasm | 2.7.8.8 | x(1044) | -
Phosphatidylserine decarboxylase (n-C18:1) | H+ + phosphatidylserine (dioctadec-11-enoyl, n-C18:1) => CO2 + phosphatidylethanolamine (dioctadec-11-enoyl, n-C18:1) | cytoplasm | 4.1.1.65 | x(1045) | -
Phosphatidate phosphatase (n-C18:1) | H2O + 1,2-dioctadec-11-enoyl-sn-glycerol 3-phosphate => Phosphate + 1,2-Diacyl-sn-glycerol (dioctadec-11-enoyl, n-C18:1) | cytoplasm | 3.1.3.4 | - | -
Triacylglycerol synthase (n-C18:1) | cis-octadec-11-enoyl-[acyl-carrier protein] (n-C18:1) + 1,2-Diacyl-sn-glycerol (dioctadec-11-enoyl, n-C18:1) => acyl carrier protein + Triacylglycerol (trioctadec-11-enoyl, n-C18:1) | cytoplasm | 2.3.1.20 | - | -
acylphosphatase (C18:1) | H2O + Octadecanoyl-phosphate (n-C18:1) => 2 H+ + Phosphate + octadecenoate (n-C18:1) | cytoplasm | 3.6.1.7 | x(893) | -
acyl-(acyl carrier protein):phosphate acyltransferase (ante-iso-C15:0) | H+ + Phosphate + Ante-isopentadecanoyl-ACP (ante-iso-C15:0ACP) => acyl carrier protein + Ante-isopentadecanoyl-phosphate (ante-iso-C15:0) | cytoplasm | - | - | -
acyl-phosphate:glycerol-3-phosphate acyltransferase (ante-iso-C15:0) | Glycerol 3-phosphate + Ante-isopentadecanoyl-phosphate (ante-iso-C15:0) => H+ + Phosphate + 1-ante-isopentadecanoyl-sn-glycerol 3-phosphate | cytoplasm | - | - | -
1-pentadecanoyl-sn-glycerol 3-phosphate O-acyltransferase (ante-iso-C15:0) | Ante-isopentadecanoyl-ACP (ante-iso-C15:0ACP) + 1-ante-isopentadecanoyl-sn-glycerol 3-phosphate => acyl carrier protein + 1,2-diante-isopentadecanoyl-sn-glycerol 3-phosphate | cytoplasm | 2.3.1.51 | x(85) or or or x(105) or or or x(121) or or or x(192) or or or x(218) or or or x(322) | -
CDP-diacylglycerol synthetase (ante-iso-C15:0) | H+ + CTP + 1,2-diante-isopentadecanoyl-sn-glycerol 3-phosphate => Diphosphate + CDP-1,2-diante-isopentadecanoylglycerol | cytoplasm | 2.7.7.41 | x(898) | -
cardiolipin synthase II (ante-iso-C15:0) | Phosphatidylglycerol (diante-isopentadecanoyl, ante-iso-C15:0) + CDP-1,2-diante-isopentadecanoylglycerol => H+ + CMP + cardiolipin (ante-isotetrapentadecanoyl, ante-iso-C15:0) | cytoplasm | 2.7.8.5 | x(147) | -
Phosphatidylglycerol synthase (ante-iso-C15:0) | Glycerol 3-phosphate + CDP-1,2-diante-isopentadecanoylglycerol => H+ + CMP + Phosphatidylglycerophosphate (diante-isopentadecanoyl, ante-iso-C15:0) | cytoplasm | 2.7.8.5 | x(927) | -
Phosphatidylinositol synthase (ante-iso-C15:0) | myo-Inositol + CDP-1,2-diante-isopentadecanoylglycerol => H+ + CMP + phosphatidylinositol (diante-isopentadecanoyl, ante-iso-C15:0) | cytoplasm | - | x(182) | -
Phosphatidylserine syntase (ante-iso-C15:0) | L-Serine + CDP-1,2-diante-isopentadecanoylglycerol => H+ + CMP + phosphatidylserine (diante-isopentadecanoyl, ante-iso-C15:0) | cytoplasm | 2.7.8.8 | x(1044) | -
Phosphatidylserine decarboxylase (ante-iso-C15:0) | H+ + phosphatidylserine (diante-isopentadecanoyl, ante-iso-C15:0) => CO2 + phosphatidylethanolamine (diante-isopentadecanoyl, ante-iso-C15:0) | cytoplasm | 4.1.1.65 | x(1045) | -
Phosphatidate phosphatase (ante-iso-C15:0) | H2O + 1,2-diante-isopentadecanoyl-sn-glycerol 3-phosphate => Phosphate + 1,2-Diacyl-sn-glycerol (diante-isopentadecanoyl, ante-iso-C15:0) | cytoplasm | 3.1.3.4 | - | -
Triacylglycerol synthase (ante-iso-C15:0) | Ante-isopentadecanoyl-ACP (ante-iso-C15:0ACP) + 1,2-Diacyl-sn-glycerol (diante-isopentadecanoyl, ante-iso-C15:0) => acyl carrier protein + Triacylglycerol (triante-isopentadecanoyl, ante-iso-C15:0) | cytoplasm | 2.3.1.20 | - | -
acylphosphatase (ante-iso-C15:0) | H2O + Ante-isopentadecanoyl-phosphate (ante-iso-C15:0) => 2 H+ + Phosphate + Ante-isopentadecanoate (ante-iso-C15:0) | cytoplasm | 3.6.1.7 | x(893) | -
acyl-(acyl carrier protein):phosphate acyltransferase (ante-iso-C17:0) | H+ + Phosphate + Ante-isoheptadecanoyl-ACP (ante-iso-C17:0ACP) => acyl carrier protein + Ante-isoheptadecanoyl-phosphate (ante-iso-C17:0) | cytoplasm | - | - | -
acyl-phosphate:glycerol-3-phosphate acyltransferase (ante-iso-C17:0) | Glycerol 3-phosphate + Ante-isoheptadecanoyl-phosphate (ante-iso-C17:0) => H+ + Phosphate + 1-ante-isoheptadecanoyl-sn-glycerol 3-phosphate | cytoplasm | - | - | -
1-heptadecanoyl-sn-glycerol 3-phosphate O-acyltransferase (ante-iso-C17:0) | Ante-isoheptadecanoyl-ACP (ante-iso-C17:0ACP) + 1-ante-isoheptadecanoyl-sn-glycerol 3-phosphate => acyl carrier protein + 1,2-diante-isoheptadecanoyl-sn-glycerol 3-phosphate | cytoplasm | 2.3.1.51 | x(85) or or or x(105) or or or x(121) or or or x(192) or or or x(218) or or or x(322) | -
CDP-diacylglycerol synthetase (ante-iso-C17:0) | H+ + CTP + 1,2-diante-isoheptadecanoyl-sn-glycerol 3-phosphate => Diphosphate + CDP-1,2-diante-isoheptadecanoylglycerol | cytoplasm | 2.7.7.41 | x(898) | -
cardiolipin synthase II (ante-iso-C17:0) | Phosphatidylglycerol (diante-isoheptadecanoyl, ante-iso-C17:0) + CDP-1,2-diante-isoheptadecanoylglycerol => H+ + CMP + cardiolipin (ante-isotetraheptadecanoyl, ante-iso-C17:0) | cytoplasm | 2.7.8.5 | x(147) | -
Phosphatidylglycerol synthase (ante-iso-C17:0) | Glycerol 3-phosphate + CDP-1,2-diante-isoheptadecanoylglycerol => H+ + CMP + Phosphatidylglycerophosphate (diante-isoheptadecanoyl, ante-iso-C17:0) | cytoplasm | 2.7.8.5 | x(927) | -
Phosphatidylinositol synthase (ante-iso-C17:0) | myo-Inositol + CDP-1,2-diante-isoheptadecanoylglycerol => H+ + CMP + phosphatidylinositol (diante-isoheptadecanoyl, ante-iso-C17:0) | cytoplasm | - | x(182) | -
Phosphatidylserine syntase (ante-iso-C17:0) | L-Serine + CDP-1,2-diante-isoheptadecanoylglycerol => H+ + CMP + phosphatidylserine (diante-isoheptadecanoyl, ante-iso-C17:0) | cytoplasm | 2.7.8.8 | x(1044) | -
Phosphatidylserine decarboxylase (ante-iso-C17:0) | H+ + phosphatidylserine (diante-isoheptadecanoyl, ante-iso-C17:0) => CO2 + phosphatidylethanolamine (diante-isoheptadecanoyl, ante-iso-C17:0) | cytoplasm | 4.1.1.65 | x(1045) | -
Phosphatidate phosphatase (ante-iso-C17:0) | H2O + 1,2-diante-isoheptadecanoyl-sn-glycerol 3-phosphate => Phosphate + 1,2-Diacyl-sn-glycerol (diante-isoheptadecanoyl, ante-iso-C17:0) | cytoplasm | 3.1.3.4 | - | -
Triacylglycerol synthase (ante-iso-C17:0) | Ante-isoheptadecanoyl-ACP (ante-iso-C17:0ACP) + 1,2-Diacyl-sn-glycerol (diante-isoheptadecanoyl, ante-iso-C17:0) => acyl carrier protein + Triacylglycerol (triante-isoheptadecanoyl, ante-iso-C17:0) | cytoplasm | 2.3.1.20 | - | -
acylphosphatase (ante-iso-C17:0) | H2O + Ante-isoheptadecanoyl-phosphate (ante-iso-C17:0) => 2 H+ + Phosphate + Ante-isoheptadecanoate (ante-iso-C17:0) | cytoplasm | 3.6.1.7 | x(893) | -
acyl-(acyl carrier protein):phosphate acyltransferase (iso-C14:0) | H+ + Phosphate + Isomyristoyl-ACP (iso-C14:0ACP) => acyl carrier protein + Isotetradecanoyl-phosphate (iso-C14:0) | cytoplasm | - | - | -
acyl-phosphate:glycerol-3-phosphate acyltransferase (iso-C14:0) | Glycerol 3-phosphate + Isotetradecanoyl-phosphate (iso-C14:0) => H+ + Phosphate + 1-isotetradecanoyl-sn-glycerol 3-phosphate | cytoplasm | - | - | -
1-tetradecanoyl-sn-glycerol 3-phosphate O-acyltransferase (iso-C14:0) | Isomyristoyl-ACP (iso-C14:0ACP) + 1-isotetradecanoyl-sn-glycerol 3-phosphate => acyl carrier protein + 1,2-diisotetradecanoyl-sn-glycerol 3-phosphate | cytoplasm | 2.3.1.51 | x(85) or or or x(105) or or or x(121) or or or x(192) or or or x(218) or or or x(322) | -
CDP-diacylglycerol synthetase (iso-C14:0) | H+ + CTP + 1,2-diisotetradecanoyl-sn-glycerol 3-phosphate => Diphosphate + CDP-1,2-diisotetradecanoylglycerol | cytoplasm | 2.7.7.41 | x(898) | -
cardiolipin synthase II (iso-C14:0) | Phosphatidylglycerol (diisotetradecanoyl, iso-C14:0) + CDP-1,2-diisotetradecanoylglycerol => H+ + CMP + cardiolipin (isotetratetradecanoyl, iso-C14:0) | cytoplasm | 2.7.8.5 | x(147) | -
Phosphatidylglycerol synthase (iso-C14:0) | Glycerol 3-phosphate + CDP-1,2-diisotetradecanoylglycerol => H+ + CMP + Phosphatidylglycerophosphate (diisotetradecanoyl, iso-C14:0) | cytoplasm | 2.7.8.5 | x(927) | -
Phosphatidylinositol synthase (iso-C14:0) | myo-Inositol + CDP-1,2-diisotetradecanoylglycerol => H+ + CMP + phosphatidylinositol (diisotetradecanoyl, iso-C14:0) | cytoplasm | - | x(182) | -
Phosphatidylserine syntase (iso-C14:0) | L-Serine + CDP-1,2-diisotetradecanoylglycerol => H+ + CMP + phosphatidylserine (diisotetradecanoyl, iso-C14:0) | cytoplasm | 2.7.8.8 | x(1044) | -
Phosphatidylserine decarboxylase (iso-C14:0) | H+ + phosphatidylserine (diisotetradecanoyl, iso-C14:0) => CO2 + phosphatidylethanolamine (diisotetradecanoyl, iso-C14:0) | cytoplasm | 4.1.1.65 | x(1045) | -
Phosphatidate phosphatase (iso-C14:0) | H2O + 1,2-diisotetradecanoyl-sn-glycerol 3-phosphate => Phosphate + 1,2-Diacyl-sn-glycerol (diisotetradecanoyl, iso-C14:0) | cytoplasm | 3.1.3.4 | - | -
Triacylglycerol synthase (iso-C14:0) | Isomyristoyl-ACP (iso-C14:0ACP) + 1,2-Diacyl-sn-glycerol (diisotetradecanoyl, iso-C14:0) => acyl carrier protein + Triacylglycerol (triisotetradecanoyl, iso-C14:0) | cytoplasm | 2.3.1.20 | - | -
acylphosphatase (iso-C14:0) | H2O + Isotetradecanoyl-phosphate (iso-C14:0) => 2 H+ + Phosphate + Isotetradecanoate (iso-C14:0) | cytoplasm | 3.6.1.7 | x(893) | -
acyl-(acyl carrier protein):phosphate acyltransferase (iso-C15:0) | H+ + Phosphate + Isopentadecanoyl-ACP (iso-C15:0ACP) => acyl carrier protein + Isopentadecanoyl-phosphate (iso-C15:0) | cytoplasm | - | - | -
acyl-phosphate:glycerol-3-phosphate acyltransferase (iso-C15:0) | Glycerol 3-phosphate + Isopentadecanoyl-phosphate (iso-C15:0) => H+ + Phosphate + 1-isopentadecanoyl-sn-glycerol 3-phosphate | cytoplasm | - | - | -
1-pentadecanoyl-sn-glycerol 3-phosphate O-acyltransferase (iso-C15:0) | Isopentadecanoyl-ACP (iso-C15:0ACP) + 1-isopentadecanoyl-sn-glycerol 3-phosphate => acyl carrier protein + 1,2-diisopentadecanoyl-sn-glycerol 3-phosphate | cytoplasm | 2.3.1.51 | x(85) or or or x(105) or or or x(121) or or or x(192) or or or x(218) or or or x(322) | -
CDP-diacylglycerol synthetase (iso-C15:0) | H+ + CTP + 1,2-diisopentadecanoyl-sn-glycerol 3-phosphate => Diphosphate + CDP-1,2-diisopentadecanoylglycerol | cytoplasm | 2.7.7.41 | x(898) | -
cardiolipin synthase II (iso-C15:0) | Phosphatidylglycerol (diisopentadecanoyl, iso-C15:0) + CDP-1,2-diisopentadecanoylglycerol => H+ + CMP + cardiolipin (isotetrapentadecanoyl, iso-C15:0) | cytoplasm | 2.7.8.5 | x(147) | -
Phosphatidylglycerol synthase (iso-C15:0) | Glycerol 3-phosphate + CDP-1,2-diisopentadecanoylglycerol => H+ + CMP + Phosphatidylglycerophosphate (diisopentadecanoyl, iso-C15:0) | cytoplasm | 2.7.8.5 | x(927) | -
Phosphatidylinositol synthase (iso-C15:0) | myo-Inositol + CDP-1,2-diisopentadecanoylglycerol => H+ + CMP + phosphatidylinositol (diisopentadecanoyl, iso-C15:0) | cytoplasm | - | x(182) | -
Phosphatidylserine syntase (iso-C15:0) | L-Serine + CDP-1,2-diisopentadecanoylglycerol => H+ + CMP + phosphatidylserine (diisopentadecanoyl, iso-C15:0) | cytoplasm | 2.7.8.8 | x(1044) | -
Phosphatidylserine decarboxylase (iso-C15:0) | H+ + phosphatidylserine (diisopentadecanoyl, iso-C15:0) => CO2 + phosphatidylethanolamine (diisopentadecanoyl, iso-C15:0) | cytoplasm | 4.1.1.65 | x(1045) | -
Phosphatidate phosphatase (iso-C15:0) | H2O + 1,2-diisopentadecanoyl-sn-glycerol 3-phosphate => Phosphate + 1,2-Diacyl-sn-glycerol (diisopentadecanoyl, iso-C15:0) | cytoplasm | 3.1.3.4 | - | -
Triacylglycerol synthase (iso-C15:0) | Isopentadecanoyl-ACP (iso-C15:0ACP) + 1,2-Diacyl-sn-glycerol (diisopentadecanoyl, iso-C15:0) => acyl carrier protein + Triacylglycerol (triisopentadecanoyl, iso-C15:0) | cytoplasm | 2.3.1.20 | - | -
acylphosphatase (iso-C15:0) | H2O + Isopentadecanoyl-phosphate (iso-C15:0) => 2 H+ + Phosphate + Isopentadecanoate (iso-C15:0) | cytoplasm | 3.6.1.7 | x(893) | -
acyl-(acyl carrier protein):phosphate acyltransferase (iso-C16:0) | H+ + Phosphate + Isopalmitoyl-ACP (iso-C16:0ACP) => acyl carrier protein + Isohexadecanoyl-phosphate (n-C16:0) | cytoplasm | - | - | -
acyl-phosphate:glycerol-3-phosphate acyltransferase (iso-C16:0) | Glycerol 3-phosphate + Isohexadecanoyl-phosphate (n-C16:0) => H+ + Phosphate + 1-isohexadecanoyl-sn-glycerol 3-phosphate | cytoplasm | - | - | -
1-hexadecanoyl-sn-glycerol 3-phosphate O-acyltransferase (iso-C16:0) | Isopalmitoyl-ACP (iso-C16:0ACP) + 1-isohexadecanoyl-sn-glycerol 3-phosphate => acyl carrier protein + 1,2-diisohexadecanoyl-sn-glycerol 3-phosphate | cytoplasm | 2.3.1.51 | x(85) or or or x(105) or or or x(121) or or or x(192) or or or x(218) or or or x(322) | -
CDP-diacylglycerol synthetase (iso-C16:0) | H+ + CTP + 1,2-diisohexadecanoyl-sn-glycerol 3-phosphate => Diphosphate + CDP-1,2-diisohexadecanoylglycerol | cytoplasm | 2.7.7.41 | x(898) | -
cardiolipin synthase II (iso-C16:0) | Phosphatidylglycerol (diisohexadecanoyl, iso-C16:0) + CDP-1,2-diisohexadecanoylglycerol => H+ + CMP + cardiolipin (isotetrahexadecanoyl, iso-C16:0) | cytoplasm | 2.7.8.5 | x(147) | -
Phosphatidylglycerol synthase (iso-C16:0) | Glycerol 3-phosphate + CDP-1,2-diisohexadecanoylglycerol => H+ + CMP + Phosphatidylglycerophosphate (diisohexadecanoyl, iso-C16:0) | cytoplasm | 2.7.8.5 | x(927) | -
Phosphatidylinositol synthase (iso-C16:0) | myo-Inositol + CDP-1,2-diisohexadecanoylglycerol => H+ + CMP + phosphatidylinositol (diisohexadecanoyl, iso-C16:0) | cytoplasm | - | x(182) | -
Phosphatidylserine syntase (iso-C16:0) | L-Serine + CDP-1,2-diisohexadecanoylglycerol => H+ + CMP + phosphatidylserine (diisohexadecanoyl, iso-C16:0) | cytoplasm | 2.7.8.8 | x(1044) | -
Phosphatidylserine decarboxylase (iso-C16:0) | H+ + phosphatidylserine (diisohexadecanoyl, iso-C16:0) => CO2 + phosphatidylethanolamine (diisohexadecanoyl, iso-C16:0) | cytoplasm | 4.1.1.65 | x(1045) | -
Phosphatidate phosphatase (iso-C16:0) | H2O + 1,2-diisohexadecanoyl-sn-glycerol 3-phosphate => Phosphate + 1,2-Diacyl-sn-glycerol (diisohexadecanoyl, iso-C16:0) | cytoplasm | 3.1.3.4 | - | -
Triacylglycerol synthase (iso-C16:0) | Isopalmitoyl-ACP (iso-C16:0ACP) + 1,2-Diacyl-sn-glycerol (diisohexadecanoyl, iso-C16:0) => acyl carrier protein + Triacylglycerol (triisohexadecanoyl, iso-C16:0) | cytoplasm | 2.3.1.20 | - | -
acylphosphatase (iso-C16:0) | H2O + Isohexadecanoyl-phosphate (n-C16:0) => 2 H+ + Phosphate + Isohexadecanoate (n-C16:0) | cytoplasm | 3.6.1.7 | x(893) | -
acyl-(acyl carrier protein):phosphate acyltransferase (iso-C17:0) | H+ + Phosphate + Isoheptadecanoyl-ACP (iso-C17:0ACP) => acyl carrier protein + Isoheptadecanoyl-phosphate (iso-C17:0) | cytoplasm | - | - | -
acyl-phosphate:glycerol-3-phosphate acyltransferase (iso-C17:0) | Glycerol 3-phosphate + Isoheptadecanoyl-phosphate (iso-C17:0) => H+ + Phosphate + 1-isoheptadecanoyl-sn-glycerol 3-phosphate | cytoplasm | - | - | -
1-heptadecanoyl-sn-glycerol 3-phosphate O-acyltransferase (iso-C17:0) | Isoheptadecanoyl-ACP (iso-C17:0ACP) + 1-isoheptadecanoyl-sn-glycerol 3-phosphate => acyl carrier protein + 1,2-diisoheptadecanoyl-sn-glycerol 3-phosphate | cytoplasm | 2.3.1.51 | x(85) or or or x(105) or or or x(121) or or or x(192) or or or x(218) or or or x(322) | -
CDP-diacylglycerol synthetase (iso-C17:0) | H+ + CTP + 1,2-diisoheptadecanoyl-sn-glycerol 3-phosphate => Diphosphate + CDP-1,2-diisoheptadecanoylglycerol | cytoplasm | 2.7.7.41 | x(898) | -
cardiolipin synthase II (iso-C17:0) | Phosphatidylglycerol (diisoheptadecanoyl, iso-C17:0) + CDP-1,2-diisoheptadecanoylglycerol => H+ + CMP + cardiolipin (isotetraheptadecanoyl, iso-C17:0) | cytoplasm | 2.7.8.5 | x(147) | -
Phosphatidylglycerol synthase (iso-C17:0) | Glycerol 3-phosphate + CDP-1,2-diisoheptadecanoylglycerol => H+ + CMP + Phosphatidylglycerophosphate (diisoheptadecanoyl, iso-C17:0) | cytoplasm | 2.7.8.5 | x(927) | -
Phosphatidylinositol synthase (iso-C17:0) | myo-Inositol + CDP-1,2-diisoheptadecanoylglycerol => H+ + CMP + phosphatidylinositol (diisoheptadecanoyl, iso-C17:0) | cytoplasm | - | x(182) | -
Phosphatidylserine syntase (iso-C17:0) | L-Serine + CDP-1,2-diisoheptadecanoylglycerol => H+ + CMP + phosphatidylserine (diisoheptadecanoyl, iso-C17:0) | cytoplasm | 2.7.8.8 | x(1044) | -
Phosphatidylserine decarboxylase (iso-C17:0) | H+ + phosphatidylserine (diisoheptadecanoyl, iso-C17:0) => CO2 + phosphatidylethanolamine (diisoheptadecanoyl, iso-C17:0) | cytoplasm | 4.1.1.65 | x(1045) | -
Phosphatidate phosphatase (iso-C17:0) | H2O + 1,2-diisoheptadecanoyl-sn-glycerol 3-phosphate => Phosphate + 1,2-Diacyl-sn-glycerol (diisoheptadecanoyl, iso-C17:0) | cytoplasm | 3.1.3.4 | - | -
Triacylglycerol synthase (iso-C17:0) | Isoheptadecanoyl-ACP (iso-C17:0ACP) + 1,2-Diacyl-sn-glycerol (diisoheptadecanoyl, iso-C17:0) => acyl carrier protein + Triacylglycerol (triisoheptadecanoyl, iso-C17:0) | cytoplasm | 2.3.1.20 | - | -
acylphosphatase (iso-C17:0) | H2O + Isoheptadecanoyl-phosphate (iso-C17:0) => 2 H+ + Phosphate + Isoheptadecanoate (iso-C17:0) | cytoplasm | 3.6.1.7 | x(893) | -
acyl-(acyl carrier protein):phosphate acyltransferase (iso-C18:0) | H+ + Phosphate + Isooctadecanoyl-ACP (iso-C18:0ACP) => acyl carrier protein + Isooctadecanoyl-phosphate (n-C18:0) | cytoplasm | - | - | -
acyl-phosphate:glycerol-3-phosphate acyltransferase (iso-C18:0) | Glycerol 3-phosphate + Isooctadecanoyl-phosphate (n-C18:0) => H+ + Phosphate + 1-isooctadecanoyl-sn-glycerol 3-phosphate | cytoplasm | - | - | -
1-octadecanoyl-sn-glycerol 3-phosphate O-acyltransferase (iso-C18:0) | Isooctadecanoyl-ACP (iso-C18:0ACP) + 1-isooctadecanoyl-sn-glycerol 3-phosphate => acyl carrier protein + 1,2-diisooctadecanoyl-sn-glycerol 3-phosphate | cytoplasm | 2.3.1.51 | x(85) or or or x(105) or or or x(121) or or or x(192) or or or x(218) or or or x(322) | -
CDP-diacylglycerol synthetase (iso-C18:0) | H+ + CTP + 1,2-diisooctadecanoyl-sn-glycerol 3-phosphate => Diphosphate + CDP-1,2-diisooctadecanoylglycerol | cytoplasm | 2.7.7.41 | x(898) | -
cardiolipin synthase II (iso-C18:0) | Phosphatidylglycerol (diisooctadecanoyl, iso-C18:0) + CDP-1,2-diisooctadecanoylglycerol => H+ + CMP + cardiolipin (isotetraoctadecanoyl, iso-C18:0) | cytoplasm | 2.7.8.5 | x(147) | -
Phosphatidylglycerol synthase (iso-C18:0) | Glycerol 3-phosphate + CDP-1,2-diisooctadecanoylglycerol => H+ + CMP + Phosphatidylglycerophosphate (diisooctadecanoyl, iso-C18:0) | cytoplasm | 2.7.8.5 | x(927) | -
Phosphatidylinositol synthase (iso-C18:0) | myo-Inositol + CDP-1,2-diisooctadecanoylglycerol => H+ + CMP + phosphatidylinositol (diisooctadecanoyl, iso-C18:0) | cytoplasm | - | x(182) | -
Phosphatidylserine syntase (iso-C18:0) | L-Serine + CDP-1,2-diisooctadecanoylglycerol => H+ + CMP + phosphatidylserine (diisooctadecanoyl, iso-C18:0) | cytoplasm | 2.7.8.8 | x(1044) | -
Phosphatidylserine decarboxylase (iso-C18:0) | H+ + phosphatidylserine (diisooctadecanoyl, iso-C18:0) => CO2 + phosphatidylethanolamine (diisooctadecanoyl, iso-C18:0) | cytoplasm | 4.1.1.65 | x(1045) | -
Phosphatidate phosphatase (iso-C18:0) | H2O + 1,2-diisooctadecanoyl-sn-glycerol 3-phosphate => Phosphate + 1,2-Diacyl-sn-glycerol (diisooctadecanoyl, iso-C18:0) | cytoplasm | 3.1.3.4 | - | -
Triacylglycerol synthase (iso-C18:0) | Isooctadecanoyl-ACP (iso-C18:0ACP) + 1,2-Diacyl-sn-glycerol (diisooctadecanoyl, iso-C18:0) => acyl carrier protein + Triacylglycerol (triisooctadecanoyl, iso-C18:0) | cytoplasm | 2.3.1.20 | - | -
acylphosphatase (iso-C18:0) | H2O + Isooctadecanoyl-phosphate (n-C18:0) => 2 H+ + Phosphate + Isooctadecanoate (n-C18:0) | cytoplasm | 3.6.1.7 | x(893) | -
Glycerophosphodiester phosphodiesterase (Glycerophosphocholine) | H2O + sn-Glycero-3-phosphocholine => H+ + Glycerol 3-phosphate + Choline | cytoplasm | 3.1.4.46 | x(107) or or or x(151) or or or x(622) or or or x(904) | -
Glycerophosphodiester phosphodiesterase (Glycerophosphocholine) | H2O + sn-Glycero-3-phosphocholine => H+ + Choline + Glycerol 3-phosphate | extracellular | 3.1.4.46 | x(191) or or or x(279) or or or x(1198) | -
Glycerophosphodiester phosphodiesterase (Glycerophosphoethanolamine) | H2O + sn-Glycero-3-phosphoethanolamine => H+ + Glycerol 3-phosphate + Ethanolamine | cytoplasm | 3.1.4.46 | x(107) or or or x(151) or or or x(622) or or or x(904) | -
Glycerophosphodiester phosphodiesterase (Glycerophosphoethanolamine) | H2O + sn-Glycero-3-phosphoethanolamine => H+ + Ethanolamine + Glycerol 3-phosphate | extracellular | 3.1.4.46 | x(191) or or or x(279) or or or x(1198) | -
Glycerophosphodiester phosphodiesterase (Glycerophosphoserine) | H2O + Glycerophosphoserine => H+ + Glycerol 3-phosphate + L-Serine | cytoplasm | 3.1.4.46 | x(107) or or or x(151) or or or x(622) or or or x(904) | -
Glycerophosphodiester phosphodiesterase (Glycerophosphoserine) | H2O + Glycerophosphoserine => H+ + Glycerol 3-phosphate + L-Serine | extracellular | 3.1.4.46 | x(191) or or or x(279) or or or x(1198) | -
Glycerophosphodiester phosphodiesterase (Glycerophosphoglycerol) | H2O + Glycerophosphoglycerol => H+ + Glycerol + Glycerol 3-phosphate | cytoplasm | 3.1.4.46 | x(107) or or or x(151) or or or x(622) or or or x(904) | -
Glycerophosphodiester phosphodiesterase (Glycerophosphoglycerol) | H2O + Glycerophosphoglycerol => H+ + Glycerol + Glycerol 3-phosphate | extracellular | 3.1.4.46 | x(191) or or or x(279) or or or x(1198) | -
Glycerophosphodiester phosphodiesterase (Glycerophosphoinositol) | H2O + sn-Glycero-3-phospho-1-inositol => H+ + Glycerol 3-phosphate + myo-Inositol | cytoplasm | 3.1.4.46 | x(107) or or or x(151) or or or x(622) or or or x(904) | -
Glycerophosphodiester phosphodiesterase (Glycerophosphoinositol) | H2O + sn-Glycero-3-phospho-1-inositol => H+ + Glycerol 3-phosphate + myo-Inositol | extracellular | 3.1.4.46 | x(191) or or or x(279) or or or x(1198) | -

Subsystem: Glycerophospholipid Metabolism